Organism: Saccharomyces cerevisiae
Category: Metabolite Pathway / Metabolic

## Description
The biosynthesis of cardiolipin (CL) begins in the endoplasmic reticulum. Glycerone phosphate interacts with an NADPH resulting in the release of NADP and glycerol 3-phosphate. Glycerol 3-phosphate reacts with glycerol-3-phosphate O-acyltransferase resulting in the release of 1-acyl-sn-glycerol 3-phosphate (lysophosphatidic acid or LysoPA). The resulting compound reacts with an acyl-CoA via lysophosphatidate acyltransferase, resulting in the release of a phosphatidic acid (PA or 1,2-diacyl-sn-glycerol 3-phosphate). Phosphatidic acid is transported to the mitochondrial outer membrane. Once in, it gets transported into the mitochondrial inner membrane. The phosphatidic acid reacts with cytidine triphosphate through a phosphatidate cytidyltransferase resulting in the release of a CDP-diacylglycerol (CDP-DG). The resulting compound reacts with a glycerol 3-phosphate through a CDP-diacylglycerol-glycerol-3-phosphate 3-phosphatidyltransferase resulting in the release of cytidine monophosphate and phosphatidylglycerophosphate (PGP). PGP reacts with phosphatidylglycerophosphatase GEP4 resulting in the release of phosphatidylglycerol (PG). PG reacts with a CDP-DG through a cardiolipin synthase resulting in the release of CL and cytidine monophosphate. Cardiolipin remodelling begins with the removal of an acyl chain to form 1-monolysocardiolipin (1-MLCL) via the lipase Cld1p. This is followed by the enzyme Taz1p transferring an acyl chain from a phospholipid (e.g. phosphatidylcholine) to reform cardiolipin.

## Proteins
Glycerol-3-phosphate O-acyltransferase 2 (GPT2, P36148); Glycerol-3-phosphate O-acyltransferase 1 (SCT1, P32784); acyl-CoA:lyso-phospholipid acyltransferase (ALE1, Q08548); Probable 1-acyl-sn-glycerol-3-phosphate acyltransferase (SLC1, P33333); Lipase 4 (TGL4, P36165); Lysophosphatidic acid:oleoyl-CoA acyltransferase 1 (LOA1, Q06508); Lipase 5 (TGL5, Q12043); CDP-diacylglycerol--glycerol-3-phosphate 3-phosphatidyltransferase (PGS1, P25578); Phosphatidate cytidylyltransferase, mitochondrial (TAM41, P53230); Phosphatidylglycerophosphatase GEP4, mitochondrial (GEP4, P38812); Protein UPS1, mitochondrial (UPS1, Q05776); Mitochondrial distribution and morphology protein 34 (MDM34, P53083); Phosphatidate cytidylyltransferase (CDS1, P38221); Mitochondrial distribution and morphology protein 35 (MDM35, O60200); Maintenance of mitochondrial morphology protein 1 (MMM1, P41800); Mitochondrial distribution and morphology protein 10 (MDM10, P18409); Mitochondrial distribution and morphology protein 12 (MDM12, Q92328); Cardiolipin synthase (CMP-forming) (CRD1, Q07560); lipase Cldp1 (CENPK1137D_3078, N1P9W4); transacylase Taz1p (CENPK1137D_1833, N1NWI7)

## Metabolites
(2E)-Hexadecenoyl-CoA; 1-MLCL(0:0/16:0/16:0/16:0); 1-palmitoylglycerol 3-phosphate; 2-MLCL(16:0/16:0/16:0/0:0); CDP-DG(10:0/16:1(9Z)); CDP-DG(22:0/24:1(11Z)); CL(10:0/16:1(9Z)/22:0/24:1(11Z)); Coenzyme A; Cytidine monophosphate; Cytidine triphosphate; Glycerol 3-phosphate; Glycerone phosphate; Hydrogen Ion; NADP; NADPH; PA(10:0/16:1(9Z)); PG(16:0/16:0); PGP(16:0/16:0); Palmityl-CoA; Phosphate; Pyrophosphate; Water

## Reactions
1. Hydrogen Ion + Glycerone phosphate + NADPH => NADP + Glycerol 3-phosphate
2. (2E)-Hexadecenoyl-CoA + Glycerol 3-phosphate => Coenzyme A + 1-palmitoylglycerol 3-phosphate; catalysed by Glycerol-3-phosphate O-acyltransferase (GPT2, SCT1)
3. Palmityl-CoA + 1-palmitoylglycerol 3-phosphate => Coenzyme A + PA(10:0/16:1(9Z)); catalysed by oleoyl-CoA: lysophosphatidate acyltransferase (LOA1, ALE1, TGL4, SLC1, TGL5)
4. Transport: PA(10:0/16:1(9Z)) [Mitochondrial Outer Membrane] => PA(10:0/16:1(9Z)) [Inner Membrane]; transporter: Ups1/Mdm35p heterodimer (UPS1, MDM35)
5. Transport: PA(10:0/16:1(9Z)) [Endoplasmic Reticulum] => PA(10:0/16:1(9Z)) [Mitochondrial Outer Membrane]; transporter: ERMES COMPLEX (MMM1, MDM12, MDM10, MDM34)
6. PA(10:0/16:1(9Z)) + Cytidine triphosphate + Hydrogen Ion => CDP-DG(10:0/16:1(9Z)) + Pyrophosphate; catalysed by Phosphatidate cytidylyltransferase (CDS1, TAM41); EC 2.7.7.41
7. CDP-DG(10:0/16:1(9Z)) + Glycerol 3-phosphate => Cytidine monophosphate + PGP(16:0/16:0) + Hydrogen Ion; catalysed by CDP-diacylglycerol--glycerol-3-phosphate 3-phosphatidyltransferase (PGS1); EC 2.7.8.5
8. Water + PGP(16:0/16:0) => PG(16:0/16:0) + Phosphate; catalysed by Phosphatidylglycerophosphatase GEP4, mitochondrial (GEP4); EC 3.1.3.27
9. CDP-DG(22:0/24:1(11Z)) + PG(16:0/16:0) => Cytidine monophosphate + CL(10:0/16:1(9Z)/22:0/24:1(11Z)) + Hydrogen Ion; catalysed by Cardiolipin synthase (CMP-forming) (CRD1); EC 2.7.8.41
10. CL(10:0/16:1(9Z)/22:0/24:1(11Z)) => CL(10:0/16:1(9Z)/22:0/24:1(11Z)) (the change is not specified)
11. CL(10:0/16:1(9Z)/22:0/24:1(11Z)) => 1-MLCL(0:0/16:0/16:0/16:0); catalysed by lipase Cldp1 (CENPK1137D_3078)
12. 1-MLCL(0:0/16:0/16:0/16:0) => 2-MLCL(16:0/16:0/16:0/0:0)
13. 2-MLCL(16:0/16:0/16:0/0:0) => 2-MLCL(16:0/16:0/16:0/0:0) (the change is not specified)
14. 2-MLCL(16:0/16:0/16:0/0:0) => CL(10:0/16:1(9Z)/22:0/24:1(11Z)); catalysed by transacylase Taz1p (CENPK1137D_1833)

## References
PMID 8196651, PMID 7961476, PMID 15210723, PMID 7476212, PMID 8789261, PMID 9169874, PMID 11544256, PMID 8196765, PMID 24374639, PMID 7608137, PMID 1332308, PMID 8972579, PMID 8203164

Pathway: Cardiolipin Biosynthesis CL(10:0/16:1(9Z)/22:0/24:1(11Z)) (SMP0004801, PW005599)